Tyrosine metabolism in [Firmicutes] bacterium CIM:MAG 721 / [Bacillus] sp. CAG:988 (metagenomic species pangenome msp_1187)
Subsystem of Gut microbiome atlas model msp_1187, a genome-scale metabolic model of [Firmicutes] bacterium CIM:MAG 721 / [Bacillus] sp. CAG:988 (metagenomic species pangenome msp_1187). It holds 3 reactions.
The model file names no subsystems; reactions are grouped by the subsystem or pathway that their identifiers have in BiGG, VMH, KEGG or MetaCyc, so a group may be only a fragment of its pathway.

1. Homogentisate:oxygen 1,2-oxidoreductase (decyclizing), EC 1.13.11.5
   O2 + Homogentisate => H+ + 4-Maleylacetoacetate  (cytosol)

2. 4-Maleylacetoacetate cis-trans-isomerase, EC 5.2.1.2
   4-Maleylacetoacetate <=> Fumarylacetoacetate  (cytosol)

3. 4-Fumarylacetoacetate fumarylhydrola, EC 3.7.1.2
   H2O + Fumarylacetoacetate => H+ + Fumarate + Acetoacetate  (cytosol)